bigg_universe (cdanielmachado/carveme): Transport, extracellular (part 12 of 17)
Organism: an organism or community that the file does not name
2866 reactions.
The model file names no subsystems; reactions are grouped by the subsystem or pathway that their identifiers have in BiGG, VMH, KEGG or MetaCyc, so a group may be only a fragment of its pathway.

1876. Transport of D-Galactose from extracellular space to cytosol of mucosal cells in small intestine (GALSGLT1le)
   ATP [cytosol] + D-Galactose [extracellular space] + H2O [cytosol] + 2 Sodium [extracellular space] <-> ADP [cytosol] + D-Galactose [cytosol] + H+ [cytosol] + 2 Sodium [cytosol] + Phosphate [cytosol]
   MetaNetX MNXR100011

1877. Galactose transport (uniport) (GALt1r)
   D-Galactose [extracellular space] <-> D-Galactose [cytosol]
   Rhea 34915, 34916; MetaNetX MNXR100025

1878. D-galactose transport  via proton symport (GALt2_2)
   D-Galactose [extracellular space] + 2 H+ [extracellular space] <-> D-Galactose [cytosol] + 2 H+ [cytosol]
   MetaNetX MNXR100027

1879. Galactose transport via sodium symport (GALt4)
   D-Galactose [extracellular space] + Sodium [extracellular space] <-> D-Galactose [cytosol] + Sodium [cytosol]
   MetaNetX MNXR100028

1880. Galactose transport via sodium symport (GALt4_2)
   D-Galactose [extracellular space] + 2 Sodium [extracellular space] <-> D-Galactose [cytosol] + 2 Sodium [cytosol]
   MetaNetX MNXR100029

1881. Transport of Galactitol (GALTt)
   Galactitol [cytosol] <-> Galactitol [extracellular space]

1882. D glucosamine 6 phosphate reversible uniport (GAM6Pt)
   D-Glucosamine 6-phosphate [extracellular space] <-> D-Glucosamine 6-phosphate [cytosol]
   MetaNetX MNXR100031

1883. Glucosamine transport (uniport) (GAMt1r)
   D-Glucosamine [extracellular space] <-> D-Glucosamine [cytosol]
   MetaNetX MNXR100035

1884. Globoside transport (GBSIDEte)
   Globoside (homo sapiens) [cytosol] <-> Globoside (homo sapiens) [extracellular space]
   MetaNetX MNXR100058

1885. Globoside transport (GBSIDEte_cho)
   Globoside [cytosol] <-> Globoside [extracellular space]
   MetaNetX MNXR100059

1886. Glycoaldehydye reversible transport (GCALDt)
   Glycolaldehyde [extracellular space] <-> Glycolaldehyde [cytosol]
   MetaNetX MNXR100061

1887. Gd1b2 hs transport (GD1B2te)
   GD1beta (homo sapiens) [cytosol] <-> GD1beta (homo sapiens) [extracellular space]
   MetaNetX MNXR100079

1888. Gd1b2 hs transport (GD1B2te_cho)
   GD1beta [cytosol] <-> GD1beta [extracellular space]
   MetaNetX MNXR100080

1889. Gd1c hs  transport (GD1Cte)
   GD1c (homo sapiens) [cytosol] <-> GD1c (homo sapiens) [extracellular space]
   MetaNetX MNXR100081

1890. Gd1c hs transport (GD1Cte_cho)
   GD1c [cytosol] <-> GD1c [extracellular space]
   MetaNetX MNXR100082

1891. Ganglioside Gd3 Endocytosis (GD3tg)
   GD3 (homo sapiens) [extracellular space] <-> GD3 (homo sapiens) [golgi apparatus]

1892. Ganglioside Gd3 Endocytosis (GD3tl)
   GD3 (homo sapiens) [extracellular space] <-> GD3 (homo sapiens) [lysosome]

1893. Bile acid intracellular transport (GDCHOLAte)
   Glycochenodeoxycholate [extracellular space] <-> Glycochenodeoxycholate [cytosol]
   MetaNetX MNXR100084

1894. Glucosetransport(uniport) (GLCAt)
   A DASH D DASH glucose c [extracellular space] <-> A DASH D DASH glucose c [cytosol]

1895. Glucosetransport(uniport) (GLCBt)
   B DASH D DASH glucose c [extracellular space] <-> B DASH D DASH glucose c [cytosol]

1896. Glucose transport via membrane vesicle (GLCMter)
   D-Glucose [endoplasmic reticulum] <-> D-Glucose [extracellular space]
   MetaNetX MNXR100188

1897. Transport of D-glucose from extracellular space to cytosol of mucosal cells in small intestine (GLCSGLT1le)
   ATP [cytosol] + D-Glucose [extracellular space] + H2O [cytosol] + 2 Sodium [extracellular space] <-> ADP [cytosol] + D-Glucose [cytosol] + H+ [cytosol] + 2 Sodium [cytosol] + Phosphate [cytosol]
   MetaNetX MNXR100225

1898. Glucose transport  uniport (GLCt1)
   D-Glucose [extracellular space] <-> D-Glucose [cytosol]
   MetaNetX MNXR100188

1899. D-glucose transport in via proton symport (GLCt2)
   D-Glucose [extracellular space] + H+ [extracellular space] <-> D-Glucose [cytosol] + H+ [cytosol]
   MetaNetX MNXR100238

1900. D-glucose transport in via proton symport (GLCt2_2)
   D-Glucose [extracellular space] + 2 H+ [extracellular space] <-> D-Glucose [cytosol] + 2 H+ [cytosol]
   MetaNetX MNXR100239

1901. Glucose transport via sodium symport (GLCt4)
   D-Glucose [extracellular space] + Sodium [extracellular space] <-> D-Glucose [cytosol] + Sodium [cytosol]
   MetaNetX MNXR100240

1902. Glucose transport via sodium symport (GLCt4_2)
   D-Glucose [extracellular space] + 2 Sodium [extracellular space] <-> D-Glucose [cytosol] + 2 Sodium [cytosol]
   MetaNetX MNXR100241

1903. Assumed Passive Diffusion into Extracellular Space (GLCNte)
   D-Gluconate [cytosol] <-> D-Gluconate [extracellular space]

1904. Transport of D-Glucuronate (GLCURtr)
   D-Glucuronate [extracellular space] <-> D-Glucuronate [cytosol]

1905. Transport of GlnAsnGln, Extracellular (GLNASNGLNt)
   Glutaminyl-Asparaginyl-Glutamine [extracellular space] + H+ [extracellular space] <-> Glutaminyl-Asparaginyl-Glutamine [cytosol] + H+ [cytosol]

1906. Transport of GlnHisHis, Extracellular (GLNHISHISt)
   Glutaminyl-Histidyl-Histidine [extracellular space] + H+ [extracellular space] <-> Glutaminyl-Histidyl-Histidine [cytosol] + H+ [cytosol]

1907. Transport of GlnHisLys, Extracellular (GLNHISLYSt)
   Glutaminyl-Histidyl-Lysine [extracellular space] + H+ [extracellular space] <-> Glutaminyl-Histidyl-Lysine [cytosol] + H+ [cytosol]

1908. Transport of GlnLysLys, Extracellular (GLNLYSLYSt)
   Glutaminyl-Lysyl-Lysine [extracellular space] + H+ [extracellular space] <-> Glutaminyl-Lysyl-Lysine [cytosol] + H+ [cytosol]

1909. Transport of GlnLysTrp, Extracellular (GLNLYSTRPt)
   Glutaminyl-Lysyl-Tryptophan [extracellular space] + H+ [extracellular space] <-> Glutaminyl-Lysyl-Tryptophan [cytosol] + H+ [cytosol]

1910. Transport of GlnProGlu, Extracellular (GLNPROGLUt)
   Glutaminyl-Prolyl-Glutamate [extracellular space] + H+ [extracellular space] <-> Glutaminyl-Prolyl-Glutamate [cytosol] + H+ [cytosol]

1911. Transport of GlnTrpGlu, Extracellular (GLNTRPGLUt)
   Glutaminyl-Tryptophanyl-Glutamate [extracellular space] + H+ [extracellular space] <-> Glutaminyl-Tryptophanyl-Glutamate [cytosol] + H+ [cytosol]

1912. Transport of GlntyrLeu, Extracellular (GLNTYRLEUt)
   Glutaminyl-Tyrosyl-Leucine [extracellular space] + H+ [extracellular space] <-> Glutaminyl-Tyrosyl-Leucine [cytosol] + H+ [cytosol]

1913. Transport of GluArgLeu, Extracellular (GLUARGLEUt)
   Glutaminyl-Arginyl-Leucine [extracellular space] + H+ [extracellular space] <-> Glutaminyl-Arginyl-Leucine [cytosol] + H+ [cytosol]

1914. Transport of GluAsnLeu, Extracellular (GLUASNLEUt)
   Glutaminyl-Asparaginyl-Leucine [extracellular space] + H+ [extracellular space] <-> Glutaminyl-Asparaginyl-Leucine [cytosol] + H+ [cytosol]

1915. Transport (ATP-Dependent) into Extracellular Space (GLUCYSte)
   ATP [cytosol] + Gamma-L-Glutamyl-L-cysteine [cytosol] + H2O [cytosol] <-> ADP [cytosol] + Gamma-L-Glutamyl-L-cysteine [extracellular space] + H+ [cytosol] + Phosphate [cytosol]

1916. Transport of GluGlu, Extracellular (GLUGLUt)
   Glutamyl-Glutamate [extracellular space] + H+ [extracellular space] <-> Glutamyl-Glutamate [cytosol] + H+ [cytosol]

1917. Transport of GluIleLys, Extracellular (GLUILELYSt)
   Glutamyl-Isoleucyl-Lysine [extracellular space] + H+ [extracellular space] <-> Glutamyl-Isoleucyl-Lysine [cytosol] + H+ [cytosol]

1918. Transport of GluLeu, Extracellular (GLULEUt)
   Glutamyl-Leucine [extracellular space] + H+ [extracellular space] <-> Glutamyl-Leucine [cytosol] + H+ [cytosol]

1919. Transport of GluMetHis, Extracellular (GLUMETHISt)
   Glutamyl-Methioninyl-Histidine [extracellular space] + H+ [extracellular space] <-> Glutamyl-Methioninyl-Histidine [cytosol] + H+ [cytosol]

1920. Transport of GluMet, Extracellular (GLUMETt)
   Glutamyl-Methionine [extracellular space] + H+ [extracellular space] <-> Glutamyl-Methionine [cytosol] + H+ [cytosol]

1921. Transport of Glutaconate, Extracellular (GLUTCONte)
   Glutaconate [cytosol] <-> Glutaconate [extracellular space]

1922. Transport of GluThrLys, Extracellular (GLUTHRLYSt)
   Glutamyl-Threonyl-Lysine [extracellular space] + H+ [extracellular space] <-> Glutamyl-Threonyl-Lysine [cytosol] + H+ [cytosol]

1923. Transport of GluThr, Extracellular (GLUTHRt)
   Glutamyl-Threonine [extracellular space] + H+ [extracellular space] <-> Glutamyl-Threonine [cytosol] + H+ [cytosol]

1924. Transport of GluTrpAla, Extracellular (GLUTRPALAt)
   Glutamyl-Tryptophanyl-Alanine [extracellular space] + H+ [extracellular space] <-> Glutamyl-Tryptophanyl-Alanine [cytosol] + H+ [cytosol]

1925. Glyoxylate transport (GLXt)
   Glyoxylate [cytosol] <-> Glyoxylate [extracellular space]
   Rhea 29723, 29724; MetaNetX MNXR100306

1926. Glyceraldehyde facilitated diffusion (GLYALDt)
   D-Glyceraldehyde [extracellular space] <-> D-Glyceraldehyde [cytosol]
   MetaNetX MNXR100311

1927. Transport of Glyceraldehyde (GLYALDtr)
   D-Glyceraldehyde [extracellular space] + Sodium [extracellular space] <-> D-Glyceraldehyde [cytosol] + Sodium [cytosol]

1928. Formation of Glycerol-3-Phosphate (GLYC2P3Pc)
   Glycerol 2-phosphate <-> Glycerol 3-phosphate  (cytosol)

1929. Transport of Glycerophosphoric Acid (GLYC3tr)
   Glycerol 3-phosphate [extracellular space] <-> Glycerol 3-phosphate [cytosol]

1930. Transport of Glycerol-2-Phosphate (GLYC2Pte)
   Glycerol 2-phosphate [cytosol] + 2 H+ [cytosol] <-> Glycerol 2-phosphate [extracellular space] + 2 H+ [extracellular space]

1931. Glycolate transport via diffusion (GLYCLTt)
   Glycolate [extracellular space] <-> Glycolate [cytosol]
   Rhea 29447, 29448; MetaNetX MNXR100333

1932. Glycolate transport via proton symport, reversible (GLYCLTt2r)
   Glycolate [extracellular space] + H+ [extracellular space] <-> Glycolate [cytosol] + H+ [cytosol]
   Rhea 29411, 29412; MetaNetX MNXR100334

1933. Transport of D-Glycerate, Diffusion (GLYC_Rt)
   (R)-Glycerate [cytosol] <-> (R)-Glycerate [extracellular space]

1934. L-glycerate export (GLYC_St)
   (S)-Glycerate [cytosol] <-> (S)-Glycerate [extracellular space]
   MetaNetX MNXR100342

1935. Transport of Glycyl-glycine by the apical PEPT1 amino acid transporters across the brush border cells of the enterocytes of the intestine and renal cells (GLYGLYPEPT1tc)
   Glycylglycine [extracellular space] <-> Glycylglycine [cytosol]
   MetaNetX MNXR100346

1936. Transport of GlyHisAsn, Extracellular (GLYHISASNt)
   Glycyl-Histidyl-Asparagine [extracellular space] + H+ [extracellular space] <-> Glycyl-Histidyl-Asparagine [cytosol] + H+ [cytosol]

1937. Transport of GlyHisLys, Extracellular (GLYHISLYSt)
   Glycyl-Histidyl-Lysine [extracellular space] + H+ [extracellular space] <-> Glycyl-Histidyl-Lysine [cytosol] + H+ [cytosol]

1938. Transport of Glycylleucine by the apical PEPT1 amino acid transporters across the brush border cells of the enterocytes of the intestine and renal cells (GLYLEUPEPT1tc)
   Glycylleucine [extracellular space] + H+ [extracellular space] <-> Glycylleucine [cytosol] + H+ [cytosol]
   MetaNetX MNXR100350

1939. Transport of GlyLysCys, Extracellular (GLYLYSCYSt)
   Glycyl-Lysyl-Cysteine [extracellular space] + H+ [extracellular space] <-> Glycyl-Lysyl-Cysteine [cytosol] + H+ [cytosol]

1940. Transport of GlyLysPhe, Extracellular (GLYLYSPHEt)
   Glycyl-Lysyl-Phenylalanine [extracellular space] + H+ [extracellular space] <-> Glycyl-Lysyl-Phenylalanine [cytosol] + H+ [cytosol]

1941. Transport of Glycylphenylalanine by the apical PEPT1 amino acid transporters across the brush border cells of the enterocytes of the intestine and renal cells (GLYPHEPEPT1tc)
   Glycylphenylalanine [extracellular space] + H+ [extracellular space] <-> Glycylphenylalanine [cytosol] + H+ [cytosol]
   MetaNetX MNXR143146

1942. Transport of Glycylsarcosine by the apical PEPT1 amino acid transporters across the brush border cells of the enterocytes of the intestine, renal cells and brain. (GLYSARPEPT1tc)
   Glycylsarcosine [extracellular space] + H+ [extracellular space] <-> Glycylsarcosine [cytosol] + H+ [cytosol]
   MetaNetX MNXR100362

1943. Transport of GlytyrLys, Extracellular (GLYTYRLYSt)
   Glycyl-Tyrosyl-Lysine [extracellular space] + H+ [extracellular space] <-> Glycyl-Tyrosyl-Lysine [cytosol] + H+ [cytosol]

1944. Transport of GlyValHis, Extracellular (GLYVALHISt)
   Glycyl-Valyl-Histidine [extracellular space] + H+ [extracellular space] <-> Glycyl-Valyl-Histidine [cytosol] + H+ [cytosol]

1945. Ganglioside Gm1 Endocytosis (GM1tg)
   Ganglioside GM1 (homo sapiens) [extracellular space] <-> Ganglioside GM1 (homo sapiens) [golgi apparatus]

1946. Ganglioside Gm1 Endocytosis (GM1tl)
   Ganglioside GM1 (homo sapiens) [extracellular space] <-> Ganglioside GM1 (homo sapiens) [lysosome]

1947. Ganglioside Gm2 Endocytosis (GM2tg)
   Ganglioside GM2 (homo sapiens) [extracellular space] <-> Ganglioside GM2 (homo sapiens) [golgi apparatus]

1948. Ganglioside Gm2 Endocytosis (GM2tl)
   Ganglioside GM2 (homo sapiens) [extracellular space] <-> Ganglioside GM2 (homo sapiens) [lysosome]

1949. Extracellular Transport of gncore  1 (GNCORE1te)
   GlcNAc-alpha-1,4-Core 1 [cytosol] <-> GlcNAc-alpha-1,4-Core 1 [extracellular space]

1950. Extracellular Transport of gncore  2 (GNCORE2te)
   GlcNAc-alpha-1,4-Core 2 [cytosol] <-> GlcNAc-alpha-1,4-Core 2 [extracellular space]

1951. Gp1calpha hs transport (GP1CALPHAte)
   GP1c alpha (homo sapiens) [cytosol] <-> GP1c alpha (homo sapiens) [extracellular space]
   MetaNetX MNXR100394

1952. Gp1calpha hs transport (GP1CALPHAte_cho)
   GP1c alpha [cytosol] <-> GP1c alpha [extracellular space]
   MetaNetX MNXR100395

1953. Gp1c hs transport (GP1Cte)
   GP1c (homo sapiens) [cytosol] <-> GP1c (homo sapiens) [extracellular space]
   MetaNetX MNXR100396

1954. Gp1c hs transport (GP1Cte_cho)
   GP1c [cytosol] <-> GP1c [extracellular space]
   MetaNetX MNXR100397

1955. Gq1balpha hs transport (GQ1BALPHAte)
   GQ1balpha (homo sapiens) [cytosol] <-> GQ1balpha (homo sapiens) [extracellular space]
   MetaNetX MNXR100424

1956. Gq1balpha hs transport (GQ1BALPHAte_cho)
   GQ1balpha [cytosol] <-> GQ1balpha [extracellular space]
   MetaNetX MNXR100425

1957. Gq1b hs transport (GQ1Bte)
   GQ1b (homo sapiens) [cytosol] <-> GQ1b (homo sapiens) [extracellular space]
   MetaNetX MNXR100426

1958. Gq1b hs transport (GQ1Bte_cho)
   GQ1b [cytosol] <-> GQ1b [extracellular space]
   MetaNetX MNXR100427

1959. Guanosine facilated transport in cytosol (GSNt)
   Guanosine [extracellular space] <-> Guanosine [cytosol]
   MetaNetX MNXR100433

1960. Guanosine transport in via proton symport (GSNt2)
   Guanosine [extracellular space] + H+ [extracellular space] <-> Guanosine [cytosol] + H+ [cytosol]
   MetaNetX MNXR100434

1961. Guanosine transport in via sodium symport (GSNt4)
   Guanosine [extracellular space] + Sodium [extracellular space] <-> Guanosine [cytosol] + Sodium [cytosol]
   MetaNetX MNXR100435

1962. Guanosine transport in via sodium (1:2) symport (GSNt5)
   Guanosine [extracellular space] + 2 Sodium [extracellular space] <-> Guanosine [cytosol] + 2 Sodium [cytosol]
   MetaNetX MNXR100436

1963. Gt1a hs transport (GT1Ate)
   GT1a (homo sapiens) [cytosol] <-> GT1a (homo sapiens) [extracellular space]
   MetaNetX MNXR100439

1964. Gt1a hs transport (GT1Ate_cho)
   GT1a [cytosol] <-> GT1a [extracellular space]
   MetaNetX MNXR100440

1965. Guanine transport (GUAt)
   Guanine [extracellular space] <-> Guanine [cytosol]
   MetaNetX MNXR100465

1966. Guanine reversible transport via proton symport (GUAt2r)
   Guanine [extracellular space] + H+ [extracellular space] <-> Guanine [cytosol] + H+ [cytosol]
   MetaNetX MNXR100466

1967. Hydrogen peroxide transport via diffusion (H2O2t)
   Hydrogen peroxide [extracellular space] <-> Hydrogen peroxide [cytosol]
   MetaNetX MNXR98640

1968. H2O transport via diffusion (H2Ot)
   H2O [extracellular space] <-> H2O [cytosol]
   Rhea 29667, 29668; MetaNetX MNXR98641

1969. Transport of Cis-Aconitate, Extracellular (HC00342te)
   Cis-aconitate(3-); (1Z)-prop-1-ene-1,2,3-tricarboxylat [cytosol] + 3 Sodium [cytosol] <-> Cis-aconitate(3-); (1Z)-prop-1-ene-1,2,3-tricarboxylat [extracellular space] + 3 Sodium [extracellular space]

1970. 2, 5-Dihydroxybenzoate Diffusion, Cytosol (HC00460te)
   2,5-dihydroxybenzoate [cytosol] <-> 2,5-dihydroxybenzoate [extracellular space]

1971. Transport of Cholesterol-Ester-Palm, Extracellular Space, within Lipoproteins (HC02020te)
   Cholesterol-ester-palm [cytosol] <-> Cholesterol-ester-palm [extracellular space]

1972. Transport of O-Propanoylcarnitine, Sodium Symport (HC02149td)
   Propionyl-carnitine [cytosol] <-> Propionyl-carnitine [extracellular space]

1973. Transport of O-Propanoylcarnitine (PCRNte)
   Sodium [cytosol] + Propionyl-carnitine [cytosol] <-> Sodium [extracellular space] + Propionyl-carnitine [extracellular space]

1974. Glucuronidated bile acid excretion (HCA-24G) (HCA24Gte)
   ATP [cytosol] + H2O [cytosol] + Hyocholic acid-24glucuronide, HCA-24G [cytosol] <-> ADP [cytosol] + H+ [cytosol] + Hyocholic acid-24glucuronide, HCA-24G [extracellular space] + Phosphate [cytosol]

1975. Glucuronidated Compound Transport (HCA-24G) (HCA24Gtr)
   Hyocholic acid-24glucuronide, HCA-24G [cytosol] <-> Hyocholic acid-24glucuronide, HCA-24G [endoplasmic reticulum]

1976. Glucuronidated bile acid excretion (HCA-6G) (HCA6Gte)
   ATP [cytosol] + H2O [cytosol] + Hyocholic acid-6glucuronide, HCA-6G [cytosol] <-> ADP [cytosol] + H+ [cytosol] + Hyocholic acid-6glucuronide, HCA-6G [extracellular space] + Phosphate [cytosol]

1977. Glucuronidated Compound Transport (HCA-6G) (HCA6Gtr)
   Hyocholic acid-6glucuronide, HCA-6G [cytosol] <-> Hyocholic acid-6glucuronide, HCA-6G [endoplasmic reticulum]

1978. Xenobiotic transport (HCOUMARINte)
   Umbelliferone; 7-Hydroxy-2H-1-Benzopyran-2-one [extracellular space] <-> Umbelliferone; 7-Hydroxy-2H-1-Benzopyran-2-one [cytosol]
   MetaNetX MNXR100576

1979. Homocysteine transport (extracellular) (HCYSte)
   L-Homocysteine [extracellular space] <-> L-Homocysteine [cytosol]
   MetaNetX MNXR100580

1980. Glucuronidated bile acid excretion (HDCA-24G) (HDCA24Gte)
   ATP [cytosol] + H2O [cytosol] + Hyodeoxycholic acid-24glucuronide, HDCA-24G [cytosol] <-> ADP [cytosol] + H+ [cytosol] + Hyodeoxycholic acid-24glucuronide, HDCA-24G [extracellular space] + Phosphate [cytosol]

1981. Glucuronidated Compound Transport (HDCA-24G) (HDCA24Gtr)
   Hyodeoxycholic acid-24glucuronide, HDCA-24G [cytosol] <-> Hyodeoxycholic acid-24glucuronide, HDCA-24G [endoplasmic reticulum]

1982. Glucuronidated bile acid excretion (HDCA-6G) (HDCA6Gte)
   ATP [cytosol] + H2O [cytosol] + Hyodeoxycholic acid-6glucuronide, HDCA-6G [cytosol] <-> ADP [cytosol] + H+ [cytosol] + Hyodeoxycholic acid-6glucuronide, HDCA-6G [extracellular space] + Phosphate [cytosol]

1983. Glucuronidated Compound Transport (HDCA-6G) (HDCA6Gtr)
   Hyodeoxycholic acid-6glucuronide, HDCA-6G [cytosol] <-> Hyodeoxycholic acid-6glucuronide, HDCA-6G [endoplasmic reticulum]

1984. Hydroxylated estrogen derivative transport (HESTRATRIOLte)
   4,17 dihydroxy estradiol [cytosol] <-> 4,17 dihydroxy estradiol [extracellular space]
   MetaNetX MNXR100610

1985. Transport of Hexadecanediocacid by FATP (HEXDIACATP)
   ATP [cytosol] + H2O [cytosol] + Hexadecanediocacid [cytosol] <-> ADP [cytosol] + H+ [cytosol] + Hexadecanediocacid [extracellular space] + Phosphate [cytosol]

1986. Transport of Hexadecanediocacid by Diffusion (HEXDIACtd)
   Hexadecanediocacid [cytosol] <-> Hexadecanediocacid [extracellular space]

1987. Transport of 7, 10, 13-Hexadecatrienoic Acid into Extracellular Space (HEXDTRte)
   ATP [cytosol] + H2O [cytosol] + (Z,Z,Z)-7,10,13-Hexadecatrienoic Acid [cytosol] <-> ADP [cytosol] + H+ [cytosol] + (Z,Z,Z)-7,10,13-Hexadecatrienoic Acid [extracellular space] + Phosphate [cytosol]

1988. Transport of Hexanoyl-Glycine (HEXGLYte)
   Hexanoyl-Glycine [cytosol] <-> Hexanoyl-Glycine [extracellular space]

1989. Transport of Homogentisate (HGENTISt)
   Homogentisate [cytosol] <-> Homogentisate [extracellular space]

1990. Transport of HisArgCys, Extracellular (HISARGCYSt)
   H+ [extracellular space] + Histidyl-Arginyl-Cysteine [extracellular space] <-> H+ [cytosol] + Histidyl-Arginyl-Cysteine [cytosol]

1991. Transport of HisArgSer, Extracellular (HISARGSERt)
   H+ [extracellular space] + Histidyl-Arginyl-Serine [extracellular space] <-> H+ [cytosol] + Histidyl-Arginyl-Serine [cytosol]

1992. Transport of HisAsp, Extracellular (HISASPt)
   H+ [extracellular space] + Histidyl-Aspartate [extracellular space] <-> H+ [cytosol] + Histidyl-Aspartate [cytosol]

1993. Transport of HisCysCys, Extracellular (HISCYSCYSt)
   H+ [extracellular space] + Histidyl-Cystyl-Cysteine [extracellular space] <-> H+ [cytosol] + Histidyl-Cystyl-Cysteine [cytosol]

1994. Transport of HisGlnAla, Extracellular (HISGLNALAt)
   H+ [extracellular space] + Histidyl-Glutaminyl-Alanine [extracellular space] <-> H+ [cytosol] + Histidyl-Glutaminyl-Alanine [cytosol]

1995. Transport of HisGluGln, Extracellular (HISGLUGLNt)
   H+ [extracellular space] + Histidyl-Glutamyl-Glutamine [extracellular space] <-> H+ [cytosol] + Histidyl-Glutamyl-Glutamine [cytosol]

1996. Transport of HisGlu, Extracellular (HISGLUt)
   H+ [extracellular space] + Histidyl-Glutamate [extracellular space] <-> H+ [cytosol] + Histidyl-Glutamate [cytosol]

1997. Transport of HisGlyLys, Extracellular (HISGLYLYSt)
   H+ [extracellular space] + Histidyl-Lysyl-Lysine [extracellular space] <-> H+ [cytosol] + Histidyl-Lysyl-Lysine [cytosol]

1998. Transport of HisHisLys, Extracellular (HISHISLYSt)
   H+ [extracellular space] + Histidyl-Histidyl-Lysine [extracellular space] <-> H+ [cytosol] + Histidyl-Histidyl-Lysine [cytosol]

1999. Transport of HisLysAla, Extracellular (HISLYSALAt)
   H+ [extracellular space] + Histidyl-Lysyl-Alanine [extracellular space] <-> H+ [cytosol] + Histidyl-Lysyl-Alanine [cytosol]

2000. Transport of HisLysGlu, Extracellular (HISLYSGLUt)
   H+ [extracellular space] + Histidyl-Lysyl-Glutamate [extracellular space] <-> H+ [cytosol] + Histidyl-Lysyl-Glutamate [cytosol]

2001. Transport of HisLysIle, Extracellular (HISLYSILEt)
   H+ [extracellular space] + Histidyl-Lysyl-Isoleucine [extracellular space] <-> H+ [cytosol] + Histidyl-Lysyl-Isoleucine [cytosol]

2002. Transport of HisLysThr, Extracellular (HISLYSTHRt)
   H+ [extracellular space] + Histidyl-Lysyl-Threonine [extracellular space] <-> H+ [cytosol] + Histidyl-Lysyl-Threonine [cytosol]

2003. Transport of HisLysVal, Extracellular (HISLYSVALt)
   H+ [extracellular space] + Histidyl-Lysyl-Valine [extracellular space] <-> H+ [cytosol] + Histidyl-Lysyl-Valine [cytosol]

2004. Transport of HisMetGln, Extracellular (HISMETGLNt)
   H+ [extracellular space] + Histidyl-Methionyl-Glutamine [extracellular space] <-> H+ [cytosol] + Histidyl-Methionyl-Glutamine [cytosol]

2005. Transport of HisMet, Extracellular (HISMETt)
   H+ [extracellular space] + Histidyl-Methionine [extracellular space] <-> H+ [cytosol] + Histidyl-Methionine [cytosol]

2006. Transport of HisPheArg, Extracellular (HISPHEARGt)
   H+ [extracellular space] + Histidyl-Phenylalanyl-Arginine [extracellular space] <-> H+ [cytosol] + Histidyl-Phenylalanyl-Arginine [cytosol]

2007. Transport of HisProLys, Extracellular (HISPROLYSt)
   H+ [extracellular space] + Histidyl-Prolyl-Lysine [extracellular space] <-> H+ [cytosol] + Histidyl-Prolyl-Lysine [cytosol]

2008. Transport of HisTrpHis, Extracellular (HISTRPHISt)
   H+ [extracellular space] + Histidyl-Tryptophanyl-Histidine [extracellular space] <-> H+ [cytosol] + Histidyl-Tryptophanyl-Histidine [cytosol]

2009. Transport of Homocitrulline (HMCRNt)
   Homocitrulline [cytosol] <-> Homocitrulline [extracellular space]

2010. Lipoprotein Lipase (HMR_0008)
   1,2-Diacylglycerol-VLDL-Pool + H2O <-> 1-Acylglycerol-VLDL-Pool + Fatty-Acid-VLDL-Pool  (extracellular space)

2011. HMR 0019 (HMR_0019)
   Cholesterol ester (from FULLR2) [extracellular space] <-> Cholesterol ester (from FULLR2) [lysosome]

2012. HMR 0317 (HMR_0317)
   ATP [cytosol] + Behenate, Docosanoate [cytosol] + H2O [cytosol] <-> ADP [cytosol] + Behenate, Docosanoate [extracellular space] + H+ [cytosol] + Phosphate [cytosol]

2013. HMR 0770 (HMR_0770)
   Glucocerebroside (homo sapiens) [cytosol] <-> Glucocerebroside (homo sapiens) [extracellular space]

2014. Vesicle Transport of Glucosylceramide from Golgi to Extracellular (GLUSIDEte)
   Glucocerebroside (homo sapiens) [golgi apparatus] <-> Glucocerebroside (homo sapiens) [extracellular space]

2015. Endocytosis of Glucosylceramide (GLUSIDEtg)
   ATP [golgi apparatus] + Glucocerebroside (homo sapiens) [extracellular space] + H2O [golgi apparatus] <-> ADP [golgi apparatus] + Glucocerebroside (homo sapiens) [golgi apparatus] + H+ [golgi apparatus] + Phosphate [golgi apparatus]

2016. Endocytosis of Glucosylceramide (GLUSIDEtl)
   ATP [lysosome] + Glucocerebroside (homo sapiens) [extracellular space] + H2O [lysosome] <-> ADP [lysosome] + Glucocerebroside (homo sapiens) [lysosome] + H+ [lysosome] + Phosphate [lysosome]

2017. HMR 7184 (HMR_7184)
   STn antigen g [cytosol] <-> STn antigen g [extracellular space]

2018. Stn Antigen (Mucin O-Glycan) Export (STN_ANTIGENt)
   STn antigen g [golgi apparatus] <-> STn antigen g [extracellular space]

2019. HMR 7898 (HMR_7898)
   ITP [cytosol] <-> ITP [extracellular space]

2020. HMR 7900 (HMR_7900)
   DITP(4-) [cytosol] <-> DITP(4-) [extracellular space]

2021. HMR 7906 (HMR_7906)
   Dihydroneopterin [cytosol] <-> Dihydroneopterin [extracellular space]

2022. HMR 8023 (HMR_8023)
   Peptidyl-L-lysine [cytosol] <-> Peptidyl-L-lysine [extracellular space]

2023. HMR 8056 (HMR_8056)
   Hnifedipine c [cytosol] <-> Hnifedipine c [extracellular space]

2024. HMR 8374 (HMR_8374)
   Chtn c [cytosol] <-> Chtn c [extracellular space]

2025. HMR 8567 (HMR_8567)
   Maltodecaose [cytosol] <-> Maltodecaose [extracellular space]

2026. HMR 9175 (HMR_9175)
   Itaconate [cytosol] <-> Itaconate [extracellular space]

2027. HMR 9180 (HMR_9180)
   D-Ornithine [cytosol] <-> D-Ornithine [extracellular space]

2028. Transport of Ornithine, Extracellular Space (ORN_Dte)
   H+ [extracellular space] + D-Ornithine [cytosol] <-> H+ [cytosol] + D-Ornithine [extracellular space]

2029. HMR 9184 (HMR_9184)
   Adenosine-5'-Diphosphate-D-Mannose [cytosol] <-> Adenosine-5'-Diphosphate-D-Mannose [extracellular space]

2030. HMR 9185 (HMR_9185)
   D-Ribulose [cytosol] <-> D-Ribulose [extracellular space]

2031. HMR 9187 (HMR_9187)
   D-Glucose 1,6-Bisphosphate [cytosol] <-> D-Glucose 1,6-Bisphosphate [extracellular space]

2032. HMR 9188 (HMR_9188)
   Hyodesoxycholic Acid [cytosol] <-> Hyodesoxycholic Acid [extracellular space]

2033. HMR 9189 (HMR_9189)
   Glycodeoxycholic Acid [cytosol] <-> Glycodeoxycholic Acid [extracellular space]

2034. HMR 9608 (HMR_9608)
   Lipoate [extracellular space] + 2 Sodium [extracellular space] <-> Lipoate [cytosol] + 2 Sodium [cytosol]

2035. Lipoate transport via sodium symport (LIPOti)
   ATP [cytosol] + H2O [cytosol] + Lipoate [extracellular space] + 2 Sodium [extracellular space] <-> ADP [cytosol] + H+ [cytosol] + Lipoate [cytosol] + 2 Sodium [cytosol] + Phosphate [cytosol]
   MetaNetX MNXR101093

2036. Transport of Lipoate  via Sodium Symport (LIPOti_1)
   ATP [cytosol] + H2O [cytosol] + Lipoate [extracellular space] + Sodium [extracellular space] <-> ADP [cytosol] + H+ [cytosol] + Lipoate [cytosol] + Sodium [cytosol] + Phosphate [cytosol]

2037. HMR 9635 (HMR_9635)
   Glycophosphatidylinositol (GPI) signal sequence (C-terminal peptide) [cytosol] <-> Glycophosphatidylinositol (GPI) signal sequence (C-terminal peptide) [extracellular space]

2038. HMR 9638 (HMR_9638)
   4-Aminobutanal [cytosol] <-> 4-Aminobutanal [extracellular space]

2039. HMR 9639 (HMR_9639)
   Alloxan [cytosol] <-> Alloxan [extracellular space]

2040. HMR 9640 (HMR_9640)
   Galactosyl glucosyl ceramide [cytosol] <-> Galactosyl glucosyl ceramide [extracellular space]

2041. Lactosylceramide Endocytosis (GALGLUSIDEtg2)
   Galactosyl glucosyl ceramide [extracellular space] <-> Galactosyl glucosyl ceramide [golgi apparatus]

2042. Lactosylceramide Endocytosis (GALGLUSIDEtl2)
   Galactosyl glucosyl ceramide [extracellular space] <-> Galactosyl glucosyl ceramide [lysosome]

2043. HMR 9642 (HMR_9642)
   ADPribose 2'-phosphate [cytosol] <-> ADPribose 2'-phosphate [extracellular space]

2044. HMR 9644 (HMR_9644)
   (Gal)4 (Glc)1 (GlcNAc)3 (LFuc)2 (Cer)1 [cytosol] <-> (Gal)4 (Glc)1 (GlcNAc)3 (LFuc)2 (Cer)1 [extracellular space]

2045. HMR 9647 (HMR_9647)
   V3(Neuac)2-Gb5Cer ((Gal)3 (GalNAc)1 (Glc)1 (Neu5Ac)2 (Cer)1) [cytosol] <-> V3(Neuac)2-Gb5Cer ((Gal)3 (GalNAc)1 (Glc)1 (Neu5Ac)2 (Cer)1) [extracellular space]

2046. HMR 9648 (HMR_9648)
   ((N-acetyl-D-glucosaminyl)5-(alpha-D-mannosyl)2-beta-D-mannosyl-diacetylchitobiosyl)-L-asparagine (protein) [cytosol] <-> ((N-acetyl-D-glucosaminyl)5-(alpha-D-mannosyl)2-beta-D-mannosyl-diacetylchitobiosyl)-L-asparagine (protein) [extracellular space]

2047. HMR 9656 (HMR_9656)
   4 hydroxy retinoic acid [cytosol] <-> 4 hydroxy retinoic acid [extracellular space]

2048. HMR 9657 (HMR_9657)
   2-keto-3-deoxy-D-glycero-D-galactononic acid [cytosol] <-> 2-keto-3-deoxy-D-glycero-D-galactononic acid [extracellular space]

2049. HMR 9658 (HMR_9658)
   M3Gacpail Prot Heparan Sulfate [cytosol] <-> M3Gacpail Prot Heparan Sulfate [extracellular space]

2050. HMR 9663 (HMR_9663)
   ({[(mannosyl),(phosphoethanolaminyl)]-dimannosyl},{phosphoethanolaminyl})-mannosyl-glucosaminyl-acylphosphatidylinositol-Protein (M4B) [cytosol] <-> ({[(mannosyl),(phosphoethanolaminyl)]-dimannosyl},{phosphoethanolaminyl})-mannosyl-glucosaminyl-acylphosphatidylinositol-Protein (M4B) [extracellular space]

2051. HMR 9720 (HMR_9720)
   Dolichol, human liver homolog [cytosol] <-> Dolichol, human liver homolog [extracellular space]

2052. Hydroxyphenylacetate transport via diffusion (HPACtr)
   4-Hydroxyphenylacetate [cytosol] <-> 4-Hydroxyphenylacetate [extracellular space]
   MetaNetX MNXR95054

2053. Transport of Trans-Delta-2-Heptadecanoic Acid, Extracellular (HPDECEte)
   ATP [cytosol] + H2O [cytosol] + Trans-Delta-2-Heptadecanoic Acid [cytosol] <-> ADP [cytosol] + H+ [cytosol] + Trans-Delta-2-Heptadecanoic Acid [extracellular space] + Phosphate [cytosol]

2054. Heparan sulfate transport, golgi to extracellular (HSPGt)
   Heparan sulfate proteoglycan [golgi apparatus] <-> Heparan sulfate proteoglycan [extracellular space]
   MetaNetX MNXR100739

2055. Xenobiotic transport (HTAXOLte)
   Hydroxylated taxol [extracellular space] <-> Hydroxylated taxol [cytosol]
   MetaNetX MNXR100742

2056. Hypoxanthine reversible transport via proton symport (HXANt2r)
   H+ [extracellular space] + Hypoxanthine [extracellular space] <-> H+ [cytosol] + Hypoxanthine [cytosol]
   MetaNetX MNXR100748

2057. Hypoxanthine transport (HYXNt)
   Hypoxanthine [extracellular space] <-> Hypoxanthine [cytosol]
   MetaNetX MNXR100749

2058. Transport of Hexanoate (N-C6:0), Extracellular (HXAt3)
   Hexanoate (n-C6:0) [cytosol] <-> Hexanoate (n-C6:0) [extracellular space]

2059. Transport of Hexanoate, Cytosol (HXCOAte)
   Hexanoyl-CoA (n-C6:0CoA) [cytosol] <-> Hexanoyl-CoA (n-C6:0CoA) [extracellular space]

2060. Proton diffusion (Ht)
   H+ [extracellular space] <-> H+ [cytosol]
   Rhea 34979, 34980; MetaNetX MNXR100765

2061. Isoamyl acetate transport  extracellular (IAMACt)
   Isoamyl acetate [cytosol] <-> Isoamyl acetate [extracellular space]
   MetaNetX MNXR100774

2062. Isoamyl alcohol transport  extracellular (IAMOHt)
   Isoamyl alcohol [cytosol] <-> Isoamyl alcohol [extracellular space]
   MetaNetX MNXR100775

2063. Isobutyl acetate transport  extracellular (IBUTACt)
   Isobutyl acetate [cytosol] <-> Isobutyl acetate [extracellular space]
   MetaNetX MNXR100779

2064. Isobutyl alcohol transport  extracellular (IBUTOHt)
   Isobutyl alcohol [cytosol] <-> Isobutyl alcohol [extracellular space]
   MetaNetX MNXR100780

2065. Transport of Isocitrate (ICITtr)
   Isocitrate [extracellular space] <-> Isocitrate [cytosol]

2066. L-idonate transport via proton symport, reversible (IDONt2r), EC 3.6.3
   H+ [extracellular space] + L-Idonate [extracellular space] <-> H+ [cytosol] + L-Idonate [cytosol]
   Rhea 29571, 29572; MetaNetX MNXR100803

2067. L-iduronate transport, extracellular (IDOURte)
   L-Iduronate [extracellular space] <-> L-Iduronate [cytosol]
   MetaNetX MNXR100805

2068. Transport of IleArgIle, Extracellular (ILEARGILEt)
   H+ [extracellular space] + Isoleucyl-Arginyl-Isoleucine [extracellular space] <-> H+ [cytosol] + Isoleucyl-Arginyl-Isoleucine [cytosol]

2069. Transport of IleAsnHis, Extracellular (ILEASNHISt)
   H+ [extracellular space] + Isoleucyl-Asparaginyl-Histidine [extracellular space] <-> H+ [cytosol] + Isoleucyl-Asparaginyl-Histidine [cytosol]

2070. Transport of IleAsp, Extracellular (ILEASPt)
   H+ [extracellular space] + Isolecyl-Aspartate [extracellular space] <-> H+ [cytosol] + Isolecyl-Aspartate [cytosol]

2071. Transport of IleGlnGlu, Extracellular (ILEGLNGLUt)
   H+ [extracellular space] + Isolecyl-Glutaminyl-Glutamate [extracellular space] <-> H+ [cytosol] + Isolecyl-Glutaminyl-Glutamate [cytosol]

2072. Transport of IleGlyArg, Extracellular (ILEGLYARGt)
   H+ [extracellular space] + Isolecyl-Glycyl-Arginine [extracellular space] <-> H+ [cytosol] + Isolecyl-Glycyl-Arginine [cytosol]

2073. Transport of IleProLys, Extracellular (ILEPROLYSt)
   H+ [extracellular space] + Isolecyl-Prolyl-Lysine [extracellular space] <-> H+ [cytosol] + Isolecyl-Prolyl-Lysine [cytosol]

2074. Transport of IleSerArg, Extracellular (ILESERARGt)
   H+ [extracellular space] + Isolecyl-Seryl-Arginine [extracellular space] <-> H+ [cytosol] + Isolecyl-Seryl-Arginine [cytosol]

2075. Transport of IleTrptyr, Extracellular (ILETRPTYRt)
   H+ [extracellular space] + Isolecyl-Tryptophanyl-Tyrosine [extracellular space] <-> H+ [cytosol] + Isolecyl-Tryptophanyl-Tyrosine [cytosol]

2076. Assumed Passive Diffusion into Extracellular Space (IM4ACte)
   Imidazole-4-acetate [extracellular space] <-> Imidazole-4-acetate [cytosol]

2077. Transport of IMP (IMPtr)
   IMP [extracellular space] <-> IMP [cytosol]

2078. Transport of Indole-3-Acetate (IND3ACt)
   Indole 3 acetate [cytosol] <-> Indole 3 acetate [extracellular space]

2079. Tryptophol transport  extracellular (IND3ETHt)
   Indole 3 ethanol [cytosol] <-> Indole 3 ethanol [extracellular space]
   MetaNetX MNXR100834

2080. Indole transport via proton symport, reversible (INDOLEt2r)
   H+ [extracellular space] + Indole [extracellular space] <-> H+ [cytosol] + Indole [cytosol]
   Rhea 29227, 29228; MetaNetX MNXR100835

2081. Inositol transport via sodium symport (INSTt4)
   Myo-Inositol [extracellular space] + Sodium [extracellular space] <-> Myo-Inositol [cytosol] + Sodium [cytosol]
   MetaNetX MNXR100840

2082. Inositol transport via sodium symport (INSTt4_2)
   Myo-Inositol [extracellular space] + 2 Sodium [extracellular space] <-> Myo-Inositol [cytosol] + 2 Sodium [cytosol]
   MetaNetX MNXR100847

2083. Inosine transport (diffusion) (INSt)
   Inosine [extracellular space] <-> Inosine [cytosol]
   MetaNetX MNXR100849

2084. Inosine transport in via sodium symport (INSt4)
   Inosine [extracellular space] + Sodium [extracellular space] <-> Inosine [cytosol] + Sodium [cytosol]
   MetaNetX MNXR100851

2085. Inosine transport in via sodium (1:2) symport (INSt5)
   Inosine [extracellular space] + 2 Sodium [extracellular space] <-> Inosine [cytosol] + 2 Sodium [cytosol]
   MetaNetX MNXR100852

2086. Transport of Isobutyrylglycine into Extracellular Space (ISOBUTte)
   Isobutyrylglycine [cytosol] <-> Isobutyrylglycine [extracellular space]

2087. Keratan sulfate II (core2) transport, golgi to extracellular (KSII_CORE2t)
   Keratan sulfate II (core 2-linked) [golgi apparatus] <-> Keratan sulfate II (core 2-linked) [extracellular space]
   MetaNetX MNXR100943

2088. Keratan sulfate II (core4) transport, golgi to extracellular (KSII_CORE4t)
   Keratan sulfate II (core 4-linked) [golgi apparatus] <-> Keratan sulfate II (core 4-linked) [extracellular space]
   MetaNetX MNXR100944

2089. Keratan sulfate I transport, golgi to extracellular (KSIt)
   Keratan sulfate I [golgi apparatus] <-> Keratan sulfate I [extracellular space]
   MetaNetX MNXR100945

2090. Transport of L-2-Aminoadipate (L2AADPtr)
   L 2 Aminoadipate [extracellular space] <-> L 2 Aminoadipate [cytosol]

2091. Lanosterol reversible transport (LANOSTt)
   Lanosterol [extracellular space] <-> Lanosterol [cytosol]
   MetaNetX MNXR101014

2092. Glucuronidated bile acid excretion (LCA-24G) (LCA24Gte)
   ATP [cytosol] + H2O [cytosol] + Lithocholic acid-24glucuronide, CDCA-24G [cytosol] <-> ADP [cytosol] + H+ [cytosol] + Lithocholic acid-24glucuronide, CDCA-24G [extracellular space] + Phosphate [cytosol]

2093. Glucuronidated Compound Transport (LCA-24G) (LCA24Gtr)
   Lithocholic acid-24glucuronide, CDCA-24G [cytosol] <-> Lithocholic acid-24glucuronide, CDCA-24G [endoplasmic reticulum]

2094. Glucuronidated bile acid excretion (LCA-3G) (LCA3Gte)
   ATP [cytosol] + H2O [cytosol] + Lithocholic acid-3glucuronide, CDCA-3G [cytosol] <-> ADP [cytosol] + H+ [cytosol] + Lithocholic acid-3glucuronide, CDCA-3G [extracellular space] + Phosphate [cytosol]

2095. Glucuronidated Compound Transport (LCA-3G) (LCA3Gtr)
   Lithocholic acid-3glucuronide, CDCA-3G [cytosol] <-> Lithocholic acid-3glucuronide, CDCA-3G [endoplasmic reticulum]

2096. Lactose transport from Golgi to extracellular (via vesicle) (LCTStg)
   Lactose [golgi apparatus] <-> Lactose [extracellular space]
   MetaNetX MNXR101027

2097. Lactose transport via proton symport (LCTSt)
   H+ [extracellular space] + Lactose [extracellular space] <-> H+ [cytosol] + Lactose [cytosol]
   Rhea 28867, 28868; MetaNetX MNXR101025

2098. Transport of LeuAlaArg, Extracellular (LEUALAARGt)
   H+ [extracellular space] + Leucyl-Alanyl-Arginine [extracellular space] <-> H+ [cytosol] + Leucyl-Alanyl-Arginine [cytosol]

2099. Transport of LeuAsnAsp, Extracellular (LEUASNASPt)
   H+ [extracellular space] + Leucyl-Asparaginyl-Aspartate [extracellular space] <-> H+ [cytosol] + Leucyl-Asparaginyl-Aspartate [cytosol]